One subsystem of AGORA2 Campylobacter jejuni subsp jejuni LMG 23357, a genome-scale metabolic model of Campylobacter jejuni subsp jejuni LMG 23357, version 2.01: 5 reactions and 3 genes.

- ATP + H+ + Propionate => Propinol adenylate + Diphosphate in the cytosol. Propanoate:CoA ligase (AMP-forming) irreversible, encoded by CJE133_RS03400 or WP_002862181.1.
- Propinol adenylate + CoA <=> AMP + H+ + Propanoyl-CoA in the cytosol. Propinol Adenylate:Coa Ligase (AMP-Forming) Ec:6.2.1.17 Ec:6.2.1.1, encoded by WP_002862181.1 or CJE133_RS03400.
- ATP + D-glycerate => 3-Phospho-D-glycerate + ADP + H+ in the cytosol. ATP:(R)-Glycerate 3-Phosphotransferase Ec:2.7.1.31, no gene assigned.
- Isocitrate + NADP+ <=> oxalatosuccinate(3-) + H+ + NADPH in the cytosol. Isocitrate:NADP+ Oxidoreductase (Decarboxylating) Ec:1.1.1.42, encoded by CJE133_RS03820.
- oxalatosuccinate(3-) + H+ => 2-Oxoglutarate + CO2 in the cytosol. Oxalosuccinate:NADP+ Oxidoreductase (Decarboxylating) Ec:1.1.1.42, encoded by CJE133_RS03820.

Subsystem: Unassigned